# Biosynthesis of nucleotide sugars - Mannheimia haemolytica D174
KEGG pathway mhao01250
Organism: Mannheimia haemolytica D174 (Prokaryotes > Bacteria > other Gammaproteobacteria > Mannheimia)
The steps and any description are KEGG's general ones. This genome's genes are matched to them by orthology.
Class: Pathway map

UDP-MurNAc biosynthesis, Fru-6P => UDP-MurNAc (module M00995, complete in this genome):
1) D-Fructose 6-phosphate => D-Glucosamine 6-phosphate. L-Glutamine + D-Fructose 6-phosphate <=> L-Glutamate + D-Glucosamine 6-phosphate (R00768, EC 2.6.1.16). Catalysed by glutamine---fructose-6-phosphate transaminase (isomerizing): J451_09150.
2) D-Glucosamine 6-phosphate => alpha-D-Glucosamine 1-phosphate. alpha-D-Glucosamine 1-phosphate <=> D-Glucosamine 6-phosphate (R02060, EC 5.4.2.10). Catalysed by phosphoglucosamine mutase: glmM (J451_10330).
3) alpha-D-Glucosamine 1-phosphate => N-Acetyl-alpha-D-glucosamine 1-phosphate. Acetyl-CoA + alpha-D-Glucosamine 1-phosphate <=> CoA + N-Acetyl-alpha-D-glucosamine 1-phosphate (R05332, EC 2.3.1.157). Catalysed by bifunctional UDP-N-acetylglucosamine pyrophosphorylase / glucosamine-1-phosphate N-acetyltransferase: glmU (J451_00180).
4) N-Acetyl-alpha-D-glucosamine 1-phosphate => UDP-N-acetyl-alpha-D-glucosamine. UTP + N-Acetyl-alpha-D-glucosamine 1-phosphate <=> Diphosphate + UDP-N-acetyl-alpha-D-glucosamine (R00416, EC 2.7.7.23). Catalysed by bifunctional UDP-N-acetylglucosamine pyrophosphorylase / glucosamine-1-phosphate N-acetyltransferase: glmU.
5) UDP-N-acetyl-alpha-D-glucosamine => UDP-N-acetyl-3-(1-carboxyvinyl)-D-glucosamine. Phosphoenolpyruvate + UDP-N-acetyl-alpha-D-glucosamine <=> UDP-N-acetyl-3-(1-carboxyvinyl)-D-glucosamine + Orthophosphate (R00660, EC 2.5.1.7). Catalysed by UDP-N-acetylglucosamine 1-carboxyvinyltransferase: J451_10980.
6) UDP-N-acetyl-3-(1-carboxyvinyl)-D-glucosamine => UDP-N-acetylmuramate. UDP-N-acetylmuramate + NAD+ <=> UDP-N-acetyl-3-(1-carboxyvinyl)-D-glucosamine + NADH + H+ (R03191, EC 1.3.1.98). Catalysed by UDP-N-acetylmuramate dehydrogenase: murB (J451_09700). Alternatively: UDP-N-acetylmuramate + NADP+ <=> UDP-N-acetyl-3-(1-carboxyvinyl)-D-glucosamine + NADPH + H+ (R03192, EC 1.3.1.98). Catalysed by UDP-N-acetylmuramate dehydrogenase: murB.

ADP-LDmanHep biosynthesis, sedoheptulose-7P => ADP-LDmanHep (module M00064, complete in this genome):
1) Sedoheptulose 7-phosphate <=> D-glycero-beta-D-manno-Heptose 7-phosphate (R05645, EC 5.3.1.28). Catalysed by D-sedoheptulose 7-phosphate isomerase: gmhA (J451_01100).
2) D-glycero-beta-D-manno-Heptose 7-phosphate => D-glycero-beta-D-manno-Heptose 1,7-bisphosphate. ATP + D-glycero-beta-D-manno-Heptose 7-phosphate <=> ADP + D-glycero-beta-D-manno-Heptose 1,7-bisphosphate (R05646, EC 2.7.1.167). Catalysed by D-beta-D-heptose 7-phosphate kinase / D-beta-D-heptose 1-phosphate adenosyltransferase: J451_12445.
3) D-glycero-beta-D-manno-Heptose 1,7-bisphosphate => D-glycero-beta-D-manno-Heptose 1-phosphate. D-glycero-beta-D-manno-Heptose 1,7-bisphosphate + H2O <=> D-glycero-beta-D-manno-Heptose 1-phosphate + Orthophosphate (R05647, EC 3.1.3.82). Catalysed by D-glycero-D-manno-heptose 1,7-bisphosphate phosphatase: J451_12520.
4) D-glycero-beta-D-manno-Heptose 1-phosphate => ADP-D-glycero-beta-D-manno-heptose. ATP + D-glycero-beta-D-manno-Heptose 1-phosphate <=> Diphosphate + ADP-D-glycero-beta-D-manno-heptose (R05644, EC 2.7.7.70). Catalysed by D-beta-D-heptose 7-phosphate kinase / D-beta-D-heptose 1-phosphate adenosyltransferase: J451_12445.
5) ADP-D-glycero-beta-D-manno-heptose <=> ADP-L-glycero-beta-D-manno-heptose (R05176, EC 5.1.3.20). Catalysed by ADP-L-glycero-D-manno-heptose 6-epimerase: rfaD (J451_07205).

CMP-KDO biosynthesis, ribulose-5P => CMP-KDO (module M00063, complete in this genome):
1) D-Ribulose 5-phosphate => D-Arabinose 5-phosphate. D-Arabinose 5-phosphate <=> D-Ribulose 5-phosphate (R01530, EC 5.3.1.13). Catalysed by arabinose-5-phosphate isomerase: J451_08445.
2) D-Arabinose 5-phosphate => 3-Deoxy-D-manno-octulosonate 8-phosphate. 3-Deoxy-D-manno-octulosonate 8-phosphate + Orthophosphate <=> Phosphoenolpyruvate + D-Arabinose 5-phosphate + H2O (R03254, EC 2.5.1.55). Catalysed by 2-dehydro-3-deoxyphosphooctonate aldolase (KDO 8-P synthase): J451_05195.
3) 3-Deoxy-D-manno-octulosonate 8-phosphate => 3-Deoxy-D-manno-octulosonate. 3-Deoxy-D-manno-octulosonate 8-phosphate + H2O <=> 3-Deoxy-D-manno-octulosonate + Orthophosphate (R03350, EC 3.1.3.45). Catalysed by 3-deoxy-D-manno-octulosonate 8-phosphate phosphatase (KDO 8-P phosphatase): J451_06055.
4) 3-Deoxy-D-manno-octulosonate => CMP-3-deoxy-D-manno-octulosonate. CTP + 3-Deoxy-D-manno-octulosonate <=> Diphosphate + CMP-3-deoxy-D-manno-octulosonate (R03351, EC 2.7.7.38). Catalysed by 3-deoxy-manno-octulosonate cytidylyltransferase (CMP-KDO synthetase): J451_04790.

CMP-Neu5Ac biosynthesis, bacteria, UDP-GlcNAc => CMP-Neu5Ac (module M00922, complete in this genome):
1) UDP-N-acetyl-alpha-D-glucosamine => N-Acetyl-D-mannosamine. UDP-N-acetyl-alpha-D-glucosamine + H2O <=> N-Acetyl-D-mannosamine + UDP (R00414, EC 3.2.1.183). Catalysed by UDP-N-acetylglucosamine 2-epimerase (hydrolysing): J451_04320.
2) N-Acetyl-D-mannosamine => N-Acetylneuraminate. N-Acetylneuraminate + Orthophosphate <=> N-Acetyl-D-mannosamine + Phosphoenolpyruvate + H2O (R01804, EC 2.5.1.56). Catalysed by N-acetylneuraminate synthase: J451_04330.
3) N-Acetylneuraminate <=> CMP-N-acetylneuraminate. CTP + N-Acetylneuraminate <=> Diphosphate + CMP-N-acetylneuraminate (R01117, EC 2.7.7.43). Catalysed by N-acylneuraminate cytidylyltransferase: J451_04325.

UDP-Gal biosynthesis, Gal => UDP-Gal (module M00554, complete in this genome):
1) alpha-D-Galactose => alpha-D-Galactose 1-phosphate. ATP + alpha-D-Galactose <=> ADP + alpha-D-Galactose 1-phosphate (R01092, EC 2.7.1.6). Catalysed by galactokinase: J451_11810.
2) alpha-D-Galactose 1-phosphate => UDP-alpha-D-galactose. UDP-glucose + alpha-D-Galactose 1-phosphate <=> D-Glucose 1-phosphate + UDP-alpha-D-galactose (R00955, EC 2.7.7.12). Catalysed by UDPglucose--hexose-1-phosphate uridylyltransferase: J451_11815.

UDP-ManNAcA biosynthesis, UDP-GlcNAc => UDP-ManNAcA (module M01014, complete in this genome):
1) UDP-N-acetyl-alpha-D-glucosamine <=> UDP-N-acetyl-D-mannosamine (R00420, EC 5.1.3.14). Catalysed by UDP-N-acetylglucosamine 2-epimerase (non-hydrolysing): J451_07855.
2) UDP-N-acetyl-D-mannosamine => UDP-N-acetyl-D-mannosaminouronate. UDP-N-acetyl-D-mannosamine + 2 NAD+ + H2O <=> UDP-N-acetyl-D-mannosaminouronate + 2 NADH + 2 H+ (R03317, EC 1.1.1.336). Catalysed by UDP-N-acetyl-D-mannosaminuronic acid dehydrogenase: wecC (J451_07015), wecC (J451_07860).

GDP-DDmanHep biosynthesis, sedoheptulose-7P => GDP-DDmanHep (module M01028, partly present):
1) Sedoheptulose 7-phosphate <=> D-glycero-alpha-D-manno-Heptose 7-phosphate (R09769, EC 5.3.1.28). Catalysed by D-sedoheptulose 7-phosphate isomerase: gmhA.
2) D-glycero-alpha-D-manno-Heptose 7-phosphate => D-glycero-alpha-D-manno-Heptose 1,7-bisphosphate. Reaction R09770. No gene is listed for this step.
3) D-glycero-alpha-D-manno-Heptose 1,7-bisphosphate => D-glycero-alpha-D-manno-Heptose 1-phosphate. D-glycero-alpha-D-manno-Heptose 1,7-bisphosphate + H2O <=> D-glycero-alpha-D-manno-Heptose 1-phosphate + Orthophosphate (R09771, EC 3.1.3.83). Catalysed by D-glycero-D-manno-heptose 1,7-bisphosphate phosphatase: J451_12520.
4) D-glycero-alpha-D-manno-Heptose 1-phosphate => GDP-D-glycero-alpha-D-manno-heptose. Reaction R09772. No gene is listed for this step.

dTDP-D-Fuc4NAc biosynthesis, Glc-1P => dTDP-D-Fuc4NAc (module M01025, partly present):
1) D-Glucose 1-phosphate => dTDP-glucose. Reaction R02328. No gene is listed for this step.
2) dTDP-glucose => dTDP-4-oxo-6-deoxy-D-glucose. dTDP-glucose <=> dTDP-4-oxo-6-deoxy-D-glucose + H2O (R06513, EC 4.2.1.46). Catalysed by dTDP-glucose 4,6-dehydratase: J451_10260.
3) dTDP-4-oxo-6-deoxy-D-glucose => dTDP-4-amino-4,6-dideoxy-D-galactose. Reaction R04438. No gene is listed for this step.
4) dTDP-4-amino-4,6-dideoxy-D-galactose => dTDP-4-acetamido-4,6-dideoxy-alpha-D-galactose. Acetyl-CoA + dTDP-4-amino-4,6-dideoxy-D-galactose <=> CoA + dTDP-4-acetamido-4,6-dideoxy-alpha-D-galactose (R10142, EC 2.3.1.210). Catalysed by dTDP-4-amino-4,6-dideoxy-D-galactose acyltransferase: J451_07010.

Further reactions:
  N-Acetyl-D-mannosamine 6-phosphate => N-Acetylneuraminate 9-phosphate. N-Acetylneuraminate 9-phosphate + Orthophosphate <=> N-Acetyl-D-mannosamine 6-phosphate + Phosphoenolpyruvate + H2O (R04435, EC 2.5.1.56). Catalysed by N-acetylneuraminate synthase: J451_04330.
  D-Mannose 6-phosphate <=> D-Mannose 1-phosphate (R01818, EC 5.4.2.8). Catalysed by phosphomannomutase: J451_07835.
  1,6-Anhydro-N-acetyl-beta-muramate => N-Acetylmuramic acid 6-phosphate. ATP + 1,6-Anhydro-N-acetyl-beta-muramate + H2O <=> ADP + N-Acetylmuramic acid 6-phosphate (R12755, EC 2.7.1.170). Catalysed by anhydro-N-acetylmuramic acid kinase: J451_12530.
  D-Glucose 1-phosphate => UDP-glucose. UTP + D-Glucose 1-phosphate <=> Diphosphate + UDP-glucose (R00289, EC 2.7.7.9). Catalysed by UTP--glucose-1-phosphate uridylyltransferase: J451_01455.
  UDP-glucose <=> UDP-alpha-D-galactose (R00291, EC 5.1.3.2). Catalysed by UDP-glucose 4-epimerase: J451_11320.
  D-Glucose 1-phosphate => ADP-glucose. ATP + D-Glucose 1-phosphate <=> Diphosphate + ADP-glucose (R00948, EC 2.7.7.27). Catalysed by glucose-1-phosphate adenylyltransferase: J451_13405.
  alpha-D-Glucose 6-phosphate <=> D-Fructose 6-phosphate (R13199, EC 5.3.1.9). Catalysed by glucose-6-phosphate isomerase: J451_04400.
  D-Fructose => D-Fructose 6-phosphate. ATP + D-Fructose <=> ADP + D-Fructose 6-phosphate (R00760, EC 2.7.1.4). Catalysed by fructokinase: J451_10160.

Modules complete in this genome:
  CMP-KDO biosynthesis, ribulose-5P => CMP-KDO (M00063)
  ADP-LDmanHep biosynthesis, sedoheptulose-7P => ADP-LDmanHep (M00064)
  UDP-Gal biosynthesis, Gal => UDP-Gal (M00554)
  CMP-Neu5Ac biosynthesis, bacteria, UDP-GlcNAc => CMP-Neu5Ac (M00922)
  UDP-GlcNAc biosynthesis, prokaryotes, Fru-6P => UDP-GlcNAc (M00909)
  UDP-MurNAc biosynthesis, Fru-6P => UDP-MurNAc (M00995)
  UDP-ManNAcA biosynthesis, UDP-GlcNAc => UDP-ManNAcA (M01014)
